Pathway: Phenazine biosynthesis - Synechocystis sp. IPPAS B-1465
KEGG pathway syo00405
Organism: Synechocystis sp. IPPAS B-1465 (Prokaryotes > Bacteria > Cyanobacteriota > Synechocystis)
Genes are placed on KEGG's reference pathway by orthology. The organism may not use every step.
Class: Metabolism > Biosynthesis of other secondary metabolites

Reactions
- (5S,6S)-6-Amino-5-hydroxycyclohexa-1,3-diene-1-carboxylate <=> (1R,6S)-6-Amino-5-oxocyclohex-2-ene-1-carboxylate (R09707, EC 5.3.3.17). Catalysed by trans-2,3-dihydro-3-hydroxyanthranilate isomerase: C7I86_02975.
- Chorismate => Anthranilate. Chorismate + L-Glutamine <=> Anthranilate + Pyruvate + L-Glutamate (R00986, EC 4.1.3.27). Catalysed by anthranilate synthase component I: trpE (C7I86_00575); anthranilate synthase component II: C7I86_12105.
